One subsystem of Mada85 (Talon-Jost/SynCom), a genome-scale metabolic model of an organism or community that the file does not name: 5 reactions and 2 genes.

1. rxn04674, EC 2.1.1.163
   S-Adenosyl-L-methionine + Demethylphylloquinone → H+ + S-Adenosyl-homocysteine + Vitamin K1  (cytosol)
   Genes: gnl_DSMZ_unitig_0_quiver_consensus_454181_454867

2. 1,4-dihydroxy-2-naphthoate octaprenyltransferase, EC 2.5.1.74
   1-4-Dihydroxy-2-naphthoate + Farnesylfarnesylgeraniol → PPi + CO2 + 2-Demethylmenaquinol 8  (cytosol)
   Genes: gnl_DSMZ_unitig_0_quiver_consensus_442107_441280

3. S-adenosylmethione:2-demthylmenaquinole methyltransferase (menaquinone 8), EC 2.1.1.163
   S-Adenosyl-L-methionine + 2-Demethylmenaquinol 8 → H+ + S-Adenosyl-homocysteine + Menaquinol 8  (cytosol)
   Genes: gnl_DSMZ_unitig_0_quiver_consensus_454181_454867

4. 1-4-dihydroxy-2-naphthoate-hexaprenyltransferase, EC 2.5.1.74
   1-4-Dihydroxy-2-naphthoate + all-trans-Hexaprenyl diphosphate → PPi + CO2 + 2-[(2E,6E,10E,14E,18E)-3,7,11,15,19,23-hexamethyltetracosa-2,6,10,14,18,22-hexaen-1-yl]naphthalene-1,4-diol  (cytosol)
   Genes: gnl_DSMZ_unitig_0_quiver_consensus_442107_441280

5. RXN-9220, EC 2.1.1.163
   S-Adenosyl-L-methionine + 2-[(2E,6E,10E,14E,18E)-3,7,11,15,19,23-hexamethyltetracosa-2,6,10,14,18,22-hexaen-1-yl]naphthalene-1,4-diol → H+ + S-Adenosyl-homocysteine + Menaquinol6  (cytosol)
   Genes: gnl_DSMZ_unitig_0_quiver_consensus_454181_454867

Subsystem: menaquinol-7 biosynthesis